A KEGG organism pathway
Organism: Helicobacter pylori OK310 (Prokaryotes > Bacteria > Campylobacterota > Helicobacter)
Genes are placed on KEGG's reference pathway by orthology. The organism may not use every step.

## Reaction sequence 1
1) Oxaloacetate + Acetyl-CoA <=> Citrate. Citrate + CoA <=> Acetyl-CoA + H2O + Oxaloacetate (R00351, EC 2.3.3.1). Catalysed by citrate synthase: gltA (HPOK310_1251).
2) Citrate <=> Isocitrate. Citrate <=> cis-Aconitate + H2O (R01325, EC 4.2.1.3). Catalysed by aconitate hydratase 2 / 2-methylisocitrate dehydratase: acnB (HPOK310_0564). Then: Isocitrate <=> cis-Aconitate + H2O (R01900, EC 4.2.1.3). Catalysed by aconitate hydratase 2 / 2-methylisocitrate dehydratase: acnB. Alternatively: Citrate <=> Isocitrate (R01324, EC 4.2.1.3). Catalysed by aconitate hydratase 2 / 2-methylisocitrate dehydratase: acnB.
3) Isocitrate => 2-Oxoglutarate. Isocitrate + NADP+ <=> Oxalosuccinate + NADPH + H+ (R01899, EC 1.1.1.42). Catalysed by isocitrate dehydrogenase: icd (HPOK310_1250). Then: Oxalosuccinate <=> 2-Oxoglutarate + CO2 (R00268, EC 1.1.1.42). Catalysed by isocitrate dehydrogenase: icd. Alternatively: Isocitrate + NADP+ <=> 2-Oxoglutarate + CO2 + NADPH + H+ (R00267, EC 1.1.1.42). Catalysed by isocitrate dehydrogenase: icd.

## Reaction sequence 2 (genes listed for only part of it)
1) Acetyl-CoA + Oxaloacetate <=> Citrate. Reaction R00351 (gltA), as in step 1 of reaction sequence 1.
2) Citrate <=> Isocitrate. Reaction R01325 (acnB), as in step 2 of reaction sequence 1. Then: Reaction R01900 (acnB), as in step 2 of reaction sequence 1. Alternatively: Reaction R01324 (acnB), as in step 2 of reaction sequence 1.
3) Isocitrate => 2-Oxoglutarate. Reaction R01899 (icd), as in step 3 of reaction sequence 1. Then: Reaction R00268 (icd), as in step 3 of reaction sequence 1. Alternatively: Reaction R00267 (icd), as in step 3 of reaction sequence 1.
4) 2-Oxoglutarate + Enzyme N6-(lipoyl)lysine => [Dihydrolipoyllysine-residue succinyltransferase] S-succinyldihydrolipoyllysine. Reaction R00621 then R03316 or R01700. No gene is listed for this step.
5) [Dihydrolipoyllysine-residue succinyltransferase] S-succinyldihydrolipoyllysine <=> Succinyl-CoA + Enzyme N6-(dihydrolipoyl)lysine. Reaction R02570. No gene is listed for this step.
6) Enzyme N6-(dihydrolipoyl)lysine <=> Enzyme N6-(lipoyl)lysine. Reaction R07618. No gene is listed for this step.
Alternative to steps 4-5: 2-Oxoglutarate <=> Succinyl-CoA. 2 Reduced ferredoxin + Succinyl-CoA + CO2 + 2 H+ <=> 2 Oxidized ferredoxin + 2-Oxoglutarate + CoA (R01197, EC 1.2.7.11, 1.2.7.3). Catalysed by 2-oxoglutarate/2-oxoacid ferredoxin oxidoreductase subunit alpha: oorA (HPOK310_0746); 2-oxoglutarate/2-oxoacid ferredoxin oxidoreductase subunit beta: oorB (HPOK310_0745); 2-oxoglutarate ferredoxin oxidoreductase subunit delta: oorD (HPOK310_0747); 2-oxoglutarate ferredoxin oxidoreductase subunit gamma: oorC (HPOK310_0744).
7) Succinyl-CoA <=> Succinate. Reaction R00405 or R00432 or R00727 or R10343. No gene is listed for this step.
8) Succinate <=> Fumarate. Quinone + Succinate <=> Hydroquinone + Fumarate (R02164, EC 1.3.5.1). Catalysed by succinate dehydrogenase flavoprotein subunit: frdA (HPOK310_0197); succinate dehydrogenase iron-sulfur subunit: frdB (HPOK310_0196); succinate dehydrogenase subunit C: frdC (HPOK310_0198).
9) Fumarate <=> (S)-Malate. (S)-Malate <=> Fumarate + H2O (R01082, EC 4.2.1.2). Catalysed by fumarate hydratase, class II: fumC (HPOK310_1213).
10) (S)-Malate => Oxaloacetate. (S)-Malate + Quinone <=> Oxaloacetate + Hydroquinone (R00361, EC 1.1.5.4). Catalysed by malate dehydrogenase (quinone): HPOK310_0099.

## Further reactions
Pyruvate <=> Acetyl-CoA. 2 Reduced ferredoxin + Acetyl-CoA + CO2 + 2 H+ <=> 2 Oxidized ferredoxin + Pyruvate + CoA (R01196, EC 1.2.7.1, 1.2.7.11). Catalysed by pyruvate ferredoxin oxidoreductase alpha subunit: porA (HPOK310_1007); pyruvate ferredoxin oxidoreductase beta subunit: porB (HPOK310_1008); pyruvate ferredoxin oxidoreductase delta subunit: porD (HPOK310_1006); pyruvate ferredoxin oxidoreductase gamma subunit: porG (HPOK310_1005); 2-oxoglutarate/2-oxoacid ferredoxin oxidoreductase subunit alpha: oorA; 2-oxoglutarate/2-oxoacid ferredoxin oxidoreductase subunit beta: oorB.

This pathway is Citrate cycle (TCA cycle) - Helicobacter pylori OK310.
KEGG pathway hpyl00020
Class: Metabolism > Carbohydrate metabolism

## Modules complete in this genome
Citrate cycle, first carbon oxidation, oxaloacetate => 2-oxoglutarate (M00010)
Pyruvate oxidation, pyruvate => acetyl-CoA (M00307)
